# Aminoacyl-tRNA biosynthesis - Burkholderia sp. THE68
KEGG pathway burt00970
Organism: Burkholderia sp. THE68 (Prokaryotes > Bacteria > Betaproteobacteria > Burkholderia)
Genes are placed on KEGG's reference pathway by orthology. The organism may not use every step.
Only part of this genome's gene assignments is listed here.
Class: Genetic Information Processing > Translation

Reactions
* L-Tyrosine => L-Tyrosyl-tRNA(Tyr). ATP + L-Tyrosine + tRNA(Tyr) <=> AMP + Diphosphate + L-Tyrosyl-tRNA(Tyr) (R02918, EC 6.1.1.1). Catalysed by tyrosyl-tRNA synthetase: tyrS (BTHE68_03170).
* L-Alanine => L-Alanyl-tRNA. ATP + L-Alanine + tRNA(Ala) <=> AMP + Diphosphate + L-Alanyl-tRNA (R03038, EC 6.1.1.7). Catalysed by alanyl-tRNA synthetase: alaS (BTHE68_17080).
* L-Arginine => L-Arginyl-tRNA(Arg). ATP + L-Arginine + tRNA(Arg) <=> AMP + Diphosphate + L-Arginyl-tRNA(Arg) (R03646, EC 6.1.1.19). Catalysed by arginyl-tRNA synthetase: argS (BTHE68_01350).
* L-Asparaginyl-tRNA(Asn) => L-Aspartyl-tRNA(Asn). L-Asparaginyl-tRNA(Asn) + L-Glutamate + Orthophosphate + ADP <=> L-Aspartyl-tRNA(Asn) + L-Glutamine + ATP + H2O (R04212, EC 6.3.5.6). Catalysed by aspartyl-tRNA(Asn)/glutamyl-tRNA(Gln) amidotransferase subunit B: gatB (BTHE68_00390); aspartyl-tRNA(Asn)/glutamyl-tRNA(Gln) amidotransferase subunit C: gatC (BTHE68_00370).
* L-Cysteine => L-Cysteinyl-tRNA(Cys). ATP + L-Cysteine + tRNA(Cys) <=> AMP + Diphosphate + L-Cysteinyl-tRNA(Cys) (R03650, EC 6.1.1.16). Catalysed by cysteinyl-tRNA synthetase: cysS (BTHE68_16080).
* L-Glutamine => Glutaminyl-tRNA. ATP + L-Glutamine + tRNA(Gln) <=> AMP + Diphosphate + Glutaminyl-tRNA (R03652, EC 6.1.1.18). Catalysed by glutaminyl-tRNA synthetase: glnS (BTHE68_17110).
* Glutaminyl-tRNA => L-Glutamyl-tRNA(Gln). Glutaminyl-tRNA + L-Glutamate + Orthophosphate + ADP <=> L-Glutamyl-tRNA(Gln) + L-Glutamine + ATP + H2O (R03905, EC 6.3.5.7). Catalysed by aspartyl-tRNA(Asn)/glutamyl-tRNA(Gln) amidotransferase subunit B: gatB; aspartyl-tRNA(Asn)/glutamyl-tRNA(Gln) amidotransferase subunit C: gatC.
* Glycine => Glycyl-tRNA(Gly). ATP + Glycine + tRNA(Gly) <=> AMP + Diphosphate + Glycyl-tRNA(Gly) (R03654, EC 6.1.1.14). Catalysed by glycyl-tRNA synthetase alpha chain: glyQ (BTHE68_03870); glycyl-tRNA synthetase beta chain: glyS (BTHE68_03860).
* L-Histidine => L-Histidyl-tRNA(His). ATP + L-Histidine + tRNA(His) <=> AMP + Diphosphate + L-Histidyl-tRNA(His) (R03655, EC 6.1.1.21). Catalysed by histidyl-tRNA synthetase: hisS (BTHE68_14260).
* L-Isoleucine => L-Isoleucyl-tRNA(Ile). ATP + L-Isoleucine + tRNA(Ile) <=> AMP + Diphosphate + L-Isoleucyl-tRNA(Ile) (R03656, EC 6.1.1.5). Catalysed by isoleucyl-tRNA synthetase: ileS1 (BTHE68_05450).
* L-Leucine => L-Leucyl-tRNA. ATP + L-Leucine + tRNA(Leu) <=> AMP + Diphosphate + L-Leucyl-tRNA (R03657, EC 6.1.1.4). Catalysed by leucyl-tRNA synthetase: leuS (BTHE68_20890).
* L-Lysine => L-Lysyl-tRNA. ATP + L-Lysine + tRNA(Lys) <=> AMP + Diphosphate + L-Lysyl-tRNA (R03658, EC 6.1.1.6). Catalysed by lysyl-tRNA synthetase, class II: lysS (BTHE68_16480).
* L-Methionine => L-Methionyl-tRNA. ATP + L-Methionine + tRNA(Met) <=> AMP + Diphosphate + L-Methionyl-tRNA (R03659, EC 6.1.1.10). Catalysed by methionyl-tRNA synthetase: metG (BTHE68_06180).
* L-Phenylalanine => L-Phenylalanyl-tRNA(Phe). ATP + L-Phenylalanine + tRNA(Phe) <=> AMP + Diphosphate + L-Phenylalanyl-tRNA(Phe) (R03660, EC 6.1.1.20). Catalysed by phenylalanyl-tRNA synthetase alpha chain: pheS (BTHE68_10030); phenylalanyl-tRNA synthetase beta chain: pheT (BTHE68_10040).
* L-Proline => L-Prolyl-tRNA(Pro). ATP + L-Proline + tRNA(Pro) <=> AMP + Diphosphate + L-Prolyl-tRNA(Pro) (R03661, EC 6.1.1.15). Catalysed by prolyl-tRNA synthetase: proS (BTHE68_21520).
* L-Serine => L-Seryl-tRNA(Ser). ATP + L-Serine + tRNA(Ser) <=> AMP + Diphosphate + L-Seryl-tRNA(Ser) (R03662, EC 6.1.1.11). Catalysed by seryl-tRNA synthetase: serS (BTHE68_06480).
* L-Threonine => L-Threonyl-tRNA(Thr). ATP + L-Threonine + tRNA(Thr) <=> AMP + Diphosphate + L-Threonyl-tRNA(Thr) (R03663, EC 6.1.1.3). Catalysed by threonyl-tRNA synthetase: thrS (BTHE68_09990).
* L-Tryptophan => L-Tryptophanyl-tRNA(Trp). ATP + L-Tryptophan + tRNA(Trp) <=> AMP + Diphosphate + L-Tryptophanyl-tRNA(Trp) (R03664, EC 6.1.1.2). Catalysed by tryptophanyl-tRNA synthetase: trpS (BTHE68_16270).
* L-Valine => L-Valyl-tRNA(Val). ATP + L-Valine + tRNA(Val) <=> AMP + Diphosphate + L-Valyl-tRNA(Val) (R03665, EC 6.1.1.9). Catalysed by valyl-tRNA synthetase: valS (BTHE68_16860).
* L-Aspartate => L-Aspartyl-tRNA(Asp). tRNA(Asp) + L-Aspartate + ATP <=> L-Aspartyl-tRNA(Asp) + Diphosphate + AMP (R05577, EC 6.1.1.12). Catalysed by aspartyl-tRNA synthetase: aspS (BTHE68_02870).
* L-Glutamate => L-Glutamyl-tRNA(Glu). tRNA(Glu) + L-Glutamate + ATP <=> L-Glutamyl-tRNA(Glu) + Diphosphate + AMP (R05578, EC 6.1.1.17). Catalysed by glutamyl-tRNA synthetase: gltX (BTHE68_15210).
* L-Serine => L-Seryl-tRNA(Sec). ATP + L-Serine + tRNA(Sec) <=> AMP + Diphosphate + L-Seryl-tRNA(Sec) (R08218, EC 6.1.1.11). Catalysed by seryl-tRNA synthetase: serS.
* L-Seryl-tRNA(Sec) => L-Selenocysteinyl-tRNA(Sec). L-Seryl-tRNA(Sec) + Selenophosphoric acid <=> L-Selenocysteinyl-tRNA(Sec) + Orthophosphate (R08219, EC 2.9.1.1). Catalysed by L-seryl-tRNA(Ser) seleniumtransferase: selA (BTHE68_37140).

Other genes on the map
* BTHE68_t00020: tRNA-Phe [K14231]
* BTHE68_t00510: tRNA-Trp [K14235]
* BTHE68_t00620: tRNA-Sec [K14238]
